PneurophiliaMK1 (maureencarey/paradigm): Energy Metabolism
Organism: an organism or community that the file does not name
3 reactions and 1 gene.
The model file names no subsystems; reactions are grouped by the subsystem or pathway that their identifiers have in BiGG, VMH, KEGG or MetaCyc, so a group may be only a fragment of its pathway.

reaction | equation | compartment | EC | gene rule | PMID
ATP synthase (10 protons for three ATP) | 3 ADP [cytosol] + 10 H+ [extracellular space] + 3 Phosphate [cytosol] → 3 ATP [cytosol] + 3 H2O [cytosol] + 7 H+ [cytosol] | several | - | M153_30000001842-t31_1-p1 | -
NADH dehydrogenase | 3 H+ [cytosol] + NADH [cytosol] + Ubiquinone [cytosol] → 2 H+ [extracellular space] + NAD+ [cytosol] + Ubiquinol [cytosol] | several | - | - | -
Quinon:iron(III) oxidoreductase | 2 Iron (Fe3+) [extracellular space] + Ubiquinol [cytosol] → 2 Fe2+ [extracellular space] + 2 H+ [extracellular space] + Ubiquinone [cytosol] | several | - | - | -